1262796.0 (lanl/friendlyNets): Terpenoid backbone biosynthesis
Organism: Clostridium sp. CAG:343
15 reactions and 2 genes.
The model file names no subsystems; reactions are grouped by the subsystem or pathway that their identifiers have in BiGG, VMH, KEGG or MetaCyc, so a group may be only a fragment of its pathway.

1. 1-Deoxy-D-xylulose-5-phosphate isomeroreductase (rxn03958_c0), EC 1.1.1.267
   NADPH + H+ + 1-deoxy-D-xylulose5-phosphate → 2-C-methyl-D-erythritol4-phosphate + NADP  (cytosol)

2. CTP: 2-C-Methyl-D-erythritol 4-phosphate cytidylyltransferase (rxn03907_c0), EC 2.7.7.60
   CTP + 2-C-methyl-D-erythritol4-phosphate → PPi + 4--cytidine5-diphospho-2-C-methyl-D-erythritol  (cytosol)

3. ATP:4-(Cytidine 5'-diphospho)-2-C-methyl-D-erythritol 2-phosphotransferase (rxn03908_c0), EC 2.7.1.148
   4--cytidine5-diphospho-2-C-methyl-D-erythritol + ATP → ADP + H+ + 2-phospho-4--cytidine5-diphospho-2-C-methyl-D-erythritol  (cytosol)

4. 2-Phospho-4-(cytidine 5'-diphospho)-2-C-methyl-D-erythritol CMP-lyase (cyclizing) (rxn03910_c0), EC 4.6.1.12
   2-phospho-4--cytidine5-diphospho-2-C-methyl-D-erythritol → CMP + 2-C-methyl-D-erythritol2-4-cyclodiphosphate  (cytosol)

5. (E)-4-hydroxy-3-methylbut-2-en-1-yl-diphosphate:oxidized ferredoxinoxidoreductase (hydrating) (rxn14070_c0), EC 1.17.7.1
   2 H+ + 2-C-methyl-D-erythritol2-4-cyclodiphosphate + 2 Reducedferredoxin → H2O + 1-Hydroxy-2-methyl-2-butenyl 4-diphosphate + 2 Oxidizedferredoxin  (cytosol)

6. dimethyallyl diphosphate:NADP+ oxidoreductase (rxn04996_c0), EC 1.17.1.2
   NADPH + 1-Hydroxy-2-methyl-2-butenyl 4-diphosphate + H+ → NADP + DMAPP + H2O  (cytosol)
   Genes: CDC05585.1

7. Dimethylallyl-diphosphate:isopentenyl-diphosphate (rxn01213_c0), EC 2.5.1.1
   Isopentenyldiphosphate + DMAPP → PPi + H+ + Geranyldiphosphate  (cytosol)

8. Geranyl-diphosphate:isopentenyl-diphosphate geranyltrans-transferase (rxn01466_c0), EC 2.5.1.10
   Geranyldiphosphate + Isopentenyldiphosphate → PPi + H+ + Farnesyldiphosphate  (cytosol)
   Genes: CDC06303.1

9. (2E,6E)-farnesyl-diphosphate:isopentenyl-diphosphate farnesyltranstransferase (adding 4 isopentenyl units) (rxn16108_c0), EC 2.5.1.30
   4 Isopentenyldiphosphate + Farnesyldiphosphate → 4 PPi + 4 H+ + all-trans-Heptaprenyl diphosphate  (cytosol)

10. 1-hydroxy-2-methyl-2-(E)-butenyl 4-diphosphate reductase (dmpp) (rxn08352_c0), EC 1.17.1.2
   NADH + H+ + 1-Hydroxy-2-methyl-2-butenyl 4-diphosphate → H2O + NAD + DMAPP  (cytosol)
   Genes: CDC05585.1

11. isopentenyl-diphosphate:NAD+ oxidoreductase (rxn08756_c0), EC 1.17.1.2
   NADH + H+ + 1-Hydroxy-2-methyl-2-butenyl 4-diphosphate → H2O + NAD + Isopentenyldiphosphate  (cytosol)
   Genes: CDC05585.1

12. (2E,6E)-farnesyl-diphosphate:isopentenyl-diphosphate cistransferase (adding 8 isopentenyl units) (rxn04308_c0), EC 2.5.1.31
   7 Isopentenyldiphosphate + trans,trans,cis-Geranylgeranyl diphosphate → 7 PPi + 7 H+ + Bactoprenyl diphosphate  (cytosol)

13. isopentenyl-diphosphate:NAD(P)+ oxidoreductase (rxn04113_c0), EC 1.17.1.2
   NADPH + H+ + 1-Hydroxy-2-methyl-2-butenyl 4-diphosphate → H2O + NADP + Isopentenyldiphosphate  (cytosol)
   Genes: CDC05585.1

14. (R)-Mevalonate:NADP+ oxidoreductase (CoA acylating) (rxn01501_c0), EC 1.1.1.34
   HMG-CoA + 2 NADPH + 2 H+ → Mevalonic acid + 2 NADP + CoA  (cytosol)

15. isopentenyl phosphate kinase (rxn20839_c0), EC 2.7.4.-, 2.7.4.26
   ATP + H+ + Isopentenyl phosphate → ADP + Isopentenyldiphosphate  (cytosol)